Selenocompound metabolism in Actinomyces johnsonii
Subsystem of 544581.4 (emmamglass/ProbioticsAndWomensHealth), a genome-scale metabolic model of Actinomyces johnsonii. It holds 6 reactions and 16 genes.
The model file names no subsystems; reactions are grouped by the subsystem or pathway that their identifiers have in BiGG, VMH, KEGG or MetaCyc, so a group may be only a fragment of its pathway.
Gene identifiers with a prefix, such as aeh:Mlg_1260, appear to be sequence matches in KEGG and can belong to other species.

reaction | equation | compartment | EC | gene rule | PMID
rxn23129_c: ATP:selenate adenylyltransferase | Selenate + ATP <=> Adenylylselenate + PPi | cytosol | 2.7.7.4 | aeh:Mlg_1260 or fer:FNB15_04195 or aos:AXE84_09025 or ctyk:CTK_C12920 or cdq:BOQ54_18705 or pmob:HG718_01310 or aos:AXE84_09030 | -
rxn32752_c: Hydrogen selenide:NADP+ oxidoreductase | Selenite + 3 NADPH + 4 H+ <=> Selenide + 3 H2O + 3 NADP | cytosol | 1.8.1.-, 1.8.1.9 | aos:AXE84_05080 or mhad:B586_16720 or mgi:Mflv_0987 | -
rxn16213_c: methaneselenol:NADP+ oxidoreductase | Methylselenic acid + 2 NADPH + 3 H+ <=> Methaneselenol + 2 H2O + 2 NADP | cytosol | 1.8.1.9 | aos:AXE84_05080 or mhad:B586_16720 or mgi:Mflv_0987 | -
rxn31264_c: O-phosphorylhomoserine phosphate-lyase (adding selenocysteine) | O-Phosphorylhomoserine + Selenocysteine <=> Phosphate + Selenocystathionine | cytosol | 2.5.1.48 | avc:NCTC10951_02179 | -
rxn03379_c: Selenocystathionine L-homocysteine-lyase (deaminating) | Selenocystathionine + H2O <=> Selenohomocysteine + NH3 + Pyruvate | cytosol | 4.4.1.8 | tez:BKM78_06195 or avc:NCTC10951_02178 or avc:NCTC10951_00337 | -
rxn16206_c: 5-methyltetrahydropteroyltri-L-glutamate:L-selenohomocysteine Se-methyltransferase | 5-Methyltetrahydropteroyltri-L-glutamate + Selenohomocysteine <=> Selenomethionine + Tetrahydropteroyltri-L-glutamate | cytosol | 2.1.1.13, 2.1.1.14 | gry:D7I44_01340 or avc:NCTC10951_01063 | -

Genes: aeh:Mlg_1260, fer:FNB15_04195, aos:AXE84_09025, ctyk:CTK_C12920, cdq:BOQ54_18705, pmob:HG718_01310, aos:AXE84_09030, tez:BKM78_06195, avc:NCTC10951_02178, avc:NCTC10951_00337, gry:D7I44_01340, avc:NCTC10951_01063, aos:AXE84_05080, mhad:B586_16720, mgi:Mflv_0987, avc:NCTC10951_02179